Pathway: Metabolic pathways - Clostridium bornimense (part 1 of 5)
KEGG pathway clt01100
Organism: Clostridium bornimense (Prokaryotes > Bacteria > Clostridia > Clostridium)
The steps and any description are KEGG's general ones. This genome's genes are matched to them by orthology.
Class: Pathway map

Fatty acid biosynthesis, elongation (module M00083, complete in this genome)
1. Acetyl-[acyl-carrier protein] + Malonyl-[acyl-carrier protein] <=> Acetoacetyl-[acp]. Acetyl-[acyl-carrier protein] + Malonyl-[acyl-carrier protein] <=> Acetoacetyl-[acp] + CO2 + Acyl-carrier protein (R04355, EC 2.3.1.179). Catalysed by 3-oxoacyl-[acyl-carrier-protein] synthase II: fabF (CM240_2648).
2. Acetoacetyl-[acp] <=> (3R)-3-Hydroxybutanoyl-[acyl-carrier protein]. (3R)-3-Hydroxybutanoyl-[acyl-carrier protein] + NADP+ <=> Acetoacetyl-[acp] + NADPH + H+ (R04533, EC 1.1.1.100). Catalysed by 3-oxoacyl-[acyl-carrier protein] reductase: CM240_1177, fabG (CM240_2649).
3. (3R)-3-Hydroxybutanoyl-[acyl-carrier protein] <=> But-2-enoyl-[acyl-carrier protein]. (3R)-3-Hydroxybutanoyl-[acyl-carrier protein] <=> But-2-enoyl-[acyl-carrier protein] + H2O (R04428, EC 4.2.1.59). Catalysed by 3-hydroxyacyl-[acyl-carrier-protein] dehydratase: fabZ (CM240_2646).
4. But-2-enoyl-[acyl-carrier protein] <=> Butyryl-[acp]. Butyryl-[acp] + NAD+ <=> But-2-enoyl-[acyl-carrier protein] + NADH + H+ (R04429, EC 1.3.1.9). Catalysed by enoyl-[acyl-carrier protein] reductase / trans-2-enoyl-CoA reductase (NAD+): CM240_1067; enoyl-[acyl-carrier protein] reductase II: CM240_2651.
5. Butyryl-[acp] + Malonyl-[acyl-carrier protein] <=> 3-Oxohexanoyl-[acp]. Butyryl-[acp] + Malonyl-[acyl-carrier protein] <=> 3-Oxohexanoyl-[acp] + CO2 + Acyl-carrier protein (R04952, EC 2.3.1.179). Catalysed by 3-oxoacyl-[acyl-carrier-protein] synthase II: fabF.
6. 3-Oxohexanoyl-[acp] <=> (3R)-3-Hydroxyhexanoyl-[acyl-carrier protein]. (3R)-3-Hydroxyhexanoyl-[acyl-carrier protein] + NADP+ <=> 3-Oxohexanoyl-[acp] + NADPH + H+ (R04953, EC 1.1.1.100). Catalysed by 3-oxoacyl-[acyl-carrier protein] reductase: CM240_1177, fabG.
7. (3R)-3-Hydroxyhexanoyl-[acyl-carrier protein] <=> trans-Hex-2-enoyl-[acp]. (3R)-3-Hydroxyhexanoyl-[acyl-carrier protein] <=> trans-Hex-2-enoyl-[acp] + H2O (R04954, EC 4.2.1.59). Catalysed by 3-hydroxyacyl-[acyl-carrier-protein] dehydratase: fabZ.
8. trans-Hex-2-enoyl-[acp] <=> Hexanoyl-[acp]. Hexanoyl-[acp] + NAD+ <=> trans-Hex-2-enoyl-[acp] + NADH + H+ (R04955, EC 1.3.1.9). Catalysed by enoyl-[acyl-carrier protein] reductase / trans-2-enoyl-CoA reductase (NAD+): CM240_1067; enoyl-[acyl-carrier protein] reductase II: CM240_2651.
9. Hexanoyl-[acp] + Malonyl-[acyl-carrier protein] <=> 3-Oxooctanoyl-[acp]. Hexanoyl-[acp] + Malonyl-[acyl-carrier protein] <=> 3-Oxooctanoyl-[acp] + CO2 + Acyl-carrier protein (R04957, EC 2.3.1.179). Catalysed by 3-oxoacyl-[acyl-carrier-protein] synthase II: fabF.
10. 3-Oxooctanoyl-[acp] <=> (3R)-3-Hydroxyoctanoyl-[acyl-carrier protein]. (3R)-3-Hydroxyoctanoyl-[acyl-carrier protein] + NADP+ <=> 3-Oxooctanoyl-[acp] + NADPH + H+ (R04536, EC 1.1.1.100). Catalysed by 3-oxoacyl-[acyl-carrier protein] reductase: CM240_1177, fabG.
11. (3R)-3-Hydroxyoctanoyl-[acyl-carrier protein] <=> trans-Oct-2-enoyl-[acp]. (3R)-3-Hydroxyoctanoyl-[acyl-carrier protein] <=> trans-Oct-2-enoyl-[acp] + H2O (R04537, EC 4.2.1.59). Catalysed by 3-hydroxyacyl-[acyl-carrier-protein] dehydratase: fabZ.
12. trans-Oct-2-enoyl-[acp] <=> Octanoyl-[acp]. Octanoyl-[acp] + NAD+ <=> trans-Oct-2-enoyl-[acp] + NADH + H+ (R04958, EC 1.3.1.9). Catalysed by enoyl-[acyl-carrier protein] reductase / trans-2-enoyl-CoA reductase (NAD+): CM240_1067; enoyl-[acyl-carrier protein] reductase II: CM240_2651.
13. Octanoyl-[acp] + Malonyl-[acyl-carrier protein] <=> 3-Oxodecanoyl-[acp]. Octanoyl-[acp] + Malonyl-[acyl-carrier protein] <=> 3-Oxodecanoyl-[acp] + CO2 + Acyl-carrier protein (R04960, EC 2.3.1.179). Catalysed by 3-oxoacyl-[acyl-carrier-protein] synthase II: fabF.
14. 3-Oxodecanoyl-[acp] <=> (3R)-3-Hydroxydecanoyl-[acyl-carrier protein]. (3R)-3-Hydroxydecanoyl-[acyl-carrier protein] + NADP+ <=> 3-Oxodecanoyl-[acp] + NADPH (R04534, EC 1.1.1.100). Catalysed by 3-oxoacyl-[acyl-carrier protein] reductase: CM240_1177, fabG.
15. (3R)-3-Hydroxydecanoyl-[acyl-carrier protein] <=> trans-Dec-2-enoyl-[acp]. (3R)-3-Hydroxydecanoyl-[acyl-carrier protein] <=> trans-Dec-2-enoyl-[acp] + H2O (R04535, EC 4.2.1.59). Catalysed by 3-hydroxyacyl-[acyl-carrier-protein] dehydratase: fabZ.
16. trans-Dec-2-enoyl-[acp] <=> Decanoyl-[acp]. Decanoyl-[acp] + NAD+ <=> trans-Dec-2-enoyl-[acp] + NADH + H+ (R04961, EC 1.3.1.9). Catalysed by enoyl-[acyl-carrier protein] reductase / trans-2-enoyl-CoA reductase (NAD+): CM240_1067; enoyl-[acyl-carrier protein] reductase II: CM240_2651.
17. Decanoyl-[acp] + Malonyl-[acyl-carrier protein] <=> 3-Oxododecanoyl-[acp]. Decanoyl-[acp] + Malonyl-[acyl-carrier protein] <=> 3-Oxododecanoyl-[acp] + CO2 + Acyl-carrier protein (R04963, EC 2.3.1.179). Catalysed by 3-oxoacyl-[acyl-carrier-protein] synthase II: fabF.
18. 3-Oxododecanoyl-[acp] <=> (3R)-3-Hydroxydodecanoyl-[acyl-carrier protein]. (3R)-3-Hydroxydodecanoyl-[acyl-carrier protein] + NADP+ <=> 3-Oxododecanoyl-[acp] + NADPH + H+ (R04964, EC 1.1.1.100). Catalysed by 3-oxoacyl-[acyl-carrier protein] reductase: CM240_1177, fabG.
19. (3R)-3-Hydroxydodecanoyl-[acyl-carrier protein] <=> trans-Dodec-2-enoyl-[acp]. (3R)-3-Hydroxydodecanoyl-[acyl-carrier protein] <=> trans-Dodec-2-enoyl-[acp] + H2O (R04965, EC 4.2.1.59). Catalysed by 3-hydroxyacyl-[acyl-carrier-protein] dehydratase: fabZ.
20. trans-Dodec-2-enoyl-[acp] <=> Dodecanoyl-[acyl-carrier protein]. Dodecanoyl-[acyl-carrier protein] + NAD+ <=> trans-Dodec-2-enoyl-[acp] + NADH + H+ (R04724, EC 1.3.1.9). Catalysed by enoyl-[acyl-carrier protein] reductase / trans-2-enoyl-CoA reductase (NAD+): CM240_1067; enoyl-[acyl-carrier protein] reductase II: CM240_2651.
21. Dodecanoyl-[acyl-carrier protein] + Malonyl-[acyl-carrier protein] <=> 3-Oxotetradecanoyl-[acp]. Dodecanoyl-[acyl-carrier protein] + Malonyl-[acyl-carrier protein] <=> 3-Oxotetradecanoyl-[acp] + CO2 + Acyl-carrier protein (R04726, EC 2.3.1.179). Catalysed by 3-oxoacyl-[acyl-carrier-protein] synthase II: fabF.
22. 3-Oxotetradecanoyl-[acp] <=> (3R)-3-Hydroxytetradecanoyl-[acyl-carrier protein]. (3R)-3-Hydroxytetradecanoyl-[acyl-carrier protein] + NADP+ <=> 3-Oxotetradecanoyl-[acp] + NADPH + H+ (R04566, EC 1.1.1.100). Catalysed by 3-oxoacyl-[acyl-carrier protein] reductase: CM240_1177, fabG.
23. (3R)-3-Hydroxytetradecanoyl-[acyl-carrier protein] <=> trans-Tetradec-2-enoyl-[acp]. (3R)-3-Hydroxytetradecanoyl-[acyl-carrier protein] <=> trans-Tetradec-2-enoyl-[acp] + H2O (R04568, EC 4.2.1.59). Catalysed by 3-hydroxyacyl-[acyl-carrier-protein] dehydratase: fabZ.
24. trans-Tetradec-2-enoyl-[acp] <=> Tetradecanoyl-[acp]. Tetradecanoyl-[acp] + NAD+ <=> trans-Tetradec-2-enoyl-[acp] + NADH + H+ (R04966, EC 1.3.1.9). Catalysed by enoyl-[acyl-carrier protein] reductase / trans-2-enoyl-CoA reductase (NAD+): CM240_1067; enoyl-[acyl-carrier protein] reductase II: CM240_2651.
25. Tetradecanoyl-[acp] + Malonyl-[acyl-carrier protein] <=> 3-Oxohexadecanoyl-[acp]. Tetradecanoyl-[acp] + Malonyl-[acyl-carrier protein] <=> 3-Oxohexadecanoyl-[acp] + CO2 + Acyl-carrier protein (R04968, EC 2.3.1.179). Catalysed by 3-oxoacyl-[acyl-carrier-protein] synthase II: fabF.
26. 3-Oxohexadecanoyl-[acp] <=> (3R)-3-Hydroxypalmitoyl-[acyl-carrier protein]. (3R)-3-Hydroxypalmitoyl-[acyl-carrier protein] + NADP+ <=> 3-Oxohexadecanoyl-[acp] + NADPH + H+ (R04543, EC 1.1.1.100). Catalysed by 3-oxoacyl-[acyl-carrier protein] reductase: CM240_1177, fabG.
27. (3R)-3-Hydroxypalmitoyl-[acyl-carrier protein] <=> trans-Hexadec-2-enoyl-[acp]. (3R)-3-Hydroxypalmitoyl-[acyl-carrier protein] <=> trans-Hexadec-2-enoyl-[acp] + H2O (R04544, EC 4.2.1.59). Catalysed by 3-hydroxyacyl-[acyl-carrier-protein] dehydratase: fabZ.
28. trans-Hexadec-2-enoyl-[acp] <=> Hexadecanoyl-[acp]. Hexadecanoyl-[acp] + NAD+ <=> trans-Hexadec-2-enoyl-[acp] + NADH + H+ (R04969, EC 1.3.1.9). Catalysed by enoyl-[acyl-carrier protein] reductase / trans-2-enoyl-CoA reductase (NAD+): CM240_1067; enoyl-[acyl-carrier protein] reductase II: CM240_2651.

Cobalamin biosynthesis, anaerobic, uroporphyrinogen III => sirohydrochlorin => cobyrinate a,c-diamide (module M00924, complete in this genome)
1. Uroporphyrinogen III <=> Precorrin 2. 2 S-Adenosyl-L-methionine + Uroporphyrinogen III <=> 2 S-Adenosyl-L-homocysteine + Precorrin 2 (R03194, EC 2.1.1.107). Catalysed by uroporphyrinogen III methyltransferase / synthase: hemD (CM240_1130).
2. Precorrin 2 <=> Sirohydrochlorin. Precorrin 2 + NAD+ <=> Sirohydrochlorin + NADH + H+ (R03947, EC 1.3.1.76). Catalysed by precorrin-2 dehydrogenase: CM240_1128.
3. Sirohydrochlorin <=> Cobalt-sirohydrochlorin. Sirohydrochlorin + Cobalt ion <=> Cobalt-sirohydrochlorin + 2 H+ (R05807, EC 4.99.1.3). Catalysed by sirohydrochlorin cobaltochelatase: CM240_0488.
4. Cobalt-sirohydrochlorin <=> Cobalt-factor III. Cobalt-sirohydrochlorin + S-Adenosyl-L-methionine <=> Cobalt-factor III + S-Adenosyl-L-homocysteine (R05808, EC 2.1.1.151). Catalysed by precorrin-2/cobalt-factor-2 C20-methyltransferase: cobI (CM240_0494).
5. Cobalt-factor III <=> Cobalt-precorrin 4. S-Adenosyl-L-methionine + Cobalt-factor III + Reduced acceptor <=> S-Adenosyl-L-homocysteine + Cobalt-precorrin 4 + Acceptor (R11580, EC 2.1.1.272). Catalysed by precorrin-3B C17-methyltransferase / cobalt-factor III methyltransferase: cbiH (CM240_0497).
6. Cobalt-precorrin 4 <=> Cobalt-precorrin 5A. Cobalt-precorrin 4 + S-Adenosyl-L-methionine <=> Cobalt-precorrin 5A + S-Adenosyl-L-homocysteine (R05810, EC 2.1.1.271). Catalysed by precorrin-4/cobalt-precorrin-4 C11-methyltransferase: cbiF (CM240_0495).
7. Cobalt-precorrin 5A <=> Cobalt-precorrin 5B. Cobalt-precorrin 5A + H2O <=> Cobalt-precorrin 5B + Acetaldehyde (R07772, EC 3.7.1.12). Catalysed by cobalt-precorrin 5A hydrolase: cbiG (CM240_0496).
8. Cobalt-precorrin 5B <=> Cobalt-precorrin 6. Cobalt-precorrin 5B + S-Adenosyl-L-methionine <=> Cobalt-precorrin 6 + S-Adenosyl-L-homocysteine (R07773, EC 2.1.1.195). Catalysed by cobalt-precorrin-5B (C1)-methyltransferase: cbiD (CM240_0491).
9. Cobalt-precorrin 6 <=> Cobalt-dihydro-precorrin 6. Cobalt-precorrin 6 + NADH + H+ <=> Cobalt-dihydro-precorrin 6 + NAD+ (R05812, EC 1.3.1.106). Catalysed by precorrin-6A/cobalt-precorrin-6A reductase: CM240_0498.
10. Cobalt-dihydro-precorrin 6 <=> Cobalt-precorrin 7. Cobalt-dihydro-precorrin 6 + S-Adenosyl-L-methionine <=> Cobalt-precorrin 7 + S-Adenosyl-L-homocysteine + CO2 (R07774, EC 2.1.1.196). Catalysed by cobalt-precorrin-6B (C15)-methyltransferase: CM240_0493.
11. Cobalt-precorrin 7 <=> Cobalt-precorrin 8. Cobalt-precorrin 7 + S-Adenosyl-L-methionine <=> Cobalt-precorrin 8 + S-Adenosyl-L-homocysteine (R07775, EC 2.1.1.289). Catalysed by cobalt-precorrin-7 (C5)-methyltransferase: CM240_0492.
12. Cobalt-precorrin 8 <=> Cobyrinate (R05814, EC 5.4.99.60). Catalysed by precorrin-8X/cobalt-precorrin-8 methylmutase: CM240_0490.
13. Cobyrinate <=> Cob(II)yrinate a,c diamide. Cobyrinate + 2 L-Glutamine + 2 ATP + 2 H2O <=> Cob(II)yrinate a,c diamide + 2 L-Glutamate + 2 ADP + 2 Orthophosphate (R05815, EC 6.3.5.11). Catalysed by cobyrinic acid a,c-diamide synthase: cobB1 (CM240_0489).

Valine/isoleucine biosynthesis, pyruvate => valine / 2-oxobutanoate => isoleucine (module M00019, complete in this genome)
1. Pyruvate <=> (S)-2-Acetolactate. (S)-2-Acetolactate + CO2 <=> 2 Pyruvate (R00226, EC 2.2.1.6). Catalysed by acetolactate synthase I/II/III large subunit: ilvB1 (CM240_1438), ilvB3 (CM240_1855); acetolactate synthase I/III small subunit: CM240_1443, CM240_1856.
2. (S)-2-Acetolactate <=> 3-Hydroxy-3-methyl-2-oxobutanoic acid (R05071, EC 1.1.1.86). Catalysed by ketol-acid reductoisomerase: ilvC (CM240_1442).
3. 3-Hydroxy-3-methyl-2-oxobutanoic acid => (R)-2,3-Dihydroxy-3-methylbutanoate. (R)-2,3-Dihydroxy-3-methylbutanoate + NADP+ <=> 3-Hydroxy-3-methyl-2-oxobutanoic acid + NADPH + H+ (R04440, EC 1.1.1.86). Catalysed by ketol-acid reductoisomerase: ilvC.
* Alternative to steps 2-3: (S)-2-Acetolactate => (R)-2,3-Dihydroxy-3-methylbutanoate. (R)-2,3-Dihydroxy-3-methylbutanoate + NADP+ <=> (S)-2-Acetolactate + NADPH + H+ (R04439, EC 1.1.1.86). Catalysed by ketol-acid reductoisomerase: ilvC.
4. (R)-2,3-Dihydroxy-3-methylbutanoate <=> 3-Methyl-2-oxobutanoic acid. (R)-2,3-Dihydroxy-3-methylbutanoate <=> 3-Methyl-2-oxobutanoic acid + H2O (R04441, EC 4.2.1.9). Catalysed by dihydroxy-acid dehydratase: ilvD (CM240_3001).
5. 3-Methyl-2-oxobutanoic acid <=> L-Valine. L-Valine + 2-Oxoglutarate <=> 3-Methyl-2-oxobutanoic acid + L-Glutamate (R01214, EC 2.6.1.42). Catalysed by branched-chain amino acid aminotransferase: CM240_1553, ilvE (CM240_2200).
6. New starting compound: 2-Oxobutanoate <=> (S)-2-Aceto-2-hydroxybutanoate. Pyruvate + 2-Oxobutanoate <=> (S)-2-Aceto-2-hydroxybutanoate + CO2 (R08648, EC 2.2.1.6). Catalysed by acetolactate synthase I/II/III large subunit: ilvB1, ilvB3; acetolactate synthase I/III small subunit: CM240_1443, CM240_1856.
7. (S)-2-Aceto-2-hydroxybutanoate <=> (R)-3-Hydroxy-3-methyl-2-oxopentanoate (R05069, EC 1.1.1.86). Catalysed by ketol-acid reductoisomerase: ilvC.
8. (R)-3-Hydroxy-3-methyl-2-oxopentanoate => (R)-2,3-Dihydroxy-3-methylpentanoate. (R)-2,3-Dihydroxy-3-methylpentanoate + NADP+ <=> (R)-3-Hydroxy-3-methyl-2-oxopentanoate + NADPH + H+ (R05068, EC 1.1.1.86). Catalysed by ketol-acid reductoisomerase: ilvC.
9. (R)-2,3-Dihydroxy-3-methylpentanoate <=> (S)-3-Methyl-2-oxopentanoic acid. (R)-2,3-Dihydroxy-3-methylpentanoate <=> (S)-3-Methyl-2-oxopentanoic acid + H2O (R05070, EC 4.2.1.9). Catalysed by dihydroxy-acid dehydratase: ilvD.
10. (S)-3-Methyl-2-oxopentanoic acid <=> L-Isoleucine. L-Isoleucine + 2-Oxoglutarate <=> (S)-3-Methyl-2-oxopentanoic acid + L-Glutamate (R02199, EC 2.6.1.42). Catalysed by branched-chain amino acid aminotransferase: CM240_1553, ilvE.

Histidine biosynthesis, PRPP => histidine (module M00026, complete in this genome)
1. 5-Phospho-alpha-D-ribose 1-diphosphate <=> 1-(5-Phospho-D-ribosyl)-ATP. 1-(5-Phospho-D-ribosyl)-ATP + Diphosphate <=> ATP + 5-Phospho-alpha-D-ribose 1-diphosphate (R01071, EC 2.4.2.17). Catalysed by ATP phosphoribosyltransferase: hisG (CM240_1802); ATP phosphoribosyltransferase regulatory subunit: hisZ (CM240_1803).
2. 1-(5-Phospho-D-ribosyl)-ATP <=> Phosphoribosyl-AMP. 1-(5-Phospho-D-ribosyl)-ATP + H2O <=> Phosphoribosyl-AMP + Diphosphate (R04035, EC 3.6.1.31). Catalysed by phosphoribosyl-ATP pyrophosphohydrolase: CM240_1795.
3. Phosphoribosyl-AMP <=> 5-(5-Phospho-D-ribosylaminoformimino)-1-(5-phosphoribosyl)-imidazole-4-carboxamide. Phosphoribosyl-AMP + H2O <=> 5-(5-Phospho-D-ribosylaminoformimino)-1-(5-phosphoribosyl)-imidazole-4-carboxamide (R04037, EC 3.5.4.19). Catalysed by phosphoribosyl-AMP cyclohydrolase: CM240_1796.
4. 5-(5-Phospho-D-ribosylaminoformimino)-1-(5-phosphoribosyl)-imidazole-4-carboxamide <=> N-(5'-Phospho-D-1'-ribulosylformimino)-5-amino-1-(5''-phospho-D-ribosyl)-4-imidazolecarboxamide (R04640, EC 5.3.1.16). Catalysed by phosphoribosylformimino-5-aminoimidazole carboxamide ribotide isomerase: hisA (CM240_1798).
5. N-(5'-Phospho-D-1'-ribulosylformimino)-5-amino-1-(5''-phospho-D-ribosyl)-4-imidazolecarboxamide <=> D-erythro-1-(Imidazol-4-yl)glycerol 3-phosphate. N-(5'-Phospho-D-1'-ribulosylformimino)-5-amino-1-(5''-phospho-D-ribosyl)-4-imidazolecarboxamide + L-Glutamine <=> D-erythro-1-(Imidazol-4-yl)glycerol 3-phosphate + 1-(5'-Phosphoribosyl)-5-amino-4-imidazolecarboxamide + L-Glutamate (R04558, EC 4.3.2.10). Catalysed by imidazole glycerol-phosphate synthase subunit HisF: hisF (CM240_1797); imidazole glycerol-phosphate synthase subunit HisH: hisH (CM240_1799).
6. D-erythro-1-(Imidazol-4-yl)glycerol 3-phosphate <=> 3-(Imidazol-4-yl)-2-oxopropyl phosphate. D-erythro-1-(Imidazol-4-yl)glycerol 3-phosphate <=> 3-(Imidazol-4-yl)-2-oxopropyl phosphate + H2O (R03457, EC 4.2.1.19). Catalysed by imidazoleglycerol-phosphate dehydratase: hisB (CM240_1800).
7. 3-(Imidazol-4-yl)-2-oxopropyl phosphate <=> L-Histidinol phosphate. L-Histidinol phosphate + 2-Oxoglutarate <=> 3-(Imidazol-4-yl)-2-oxopropyl phosphate + L-Glutamate (R03243, EC 2.6.1.9). Catalysed by histidinol-phosphate aminotransferase: hisC1 (CM240_0484), hisC3 (CM240_1823).
8. L-Histidinol phosphate <=> L-Histidinol. L-Histidinol phosphate + H2O <=> L-Histidinol + Orthophosphate (R03013, EC 3.1.3.15). Catalysed by histidinol-phosphatase (PHP family): hisK (CM240_2549).
9. L-Histidinol <=> L-Histidinal. L-Histidinol + NAD+ <=> L-Histidinal + NADH + H+ (R03012, EC 1.1.1.23). Catalysed by histidinol dehydrogenase: hisD (CM240_1801).
10. L-Histidinal <=> L-Histidine. L-Histidinal + H2O + NAD+ <=> L-Histidine + NADH + H+ (R01163, EC 1.1.1.23). Catalysed by histidinol dehydrogenase: hisD.

Glycolysis (Embden-Meyerhof pathway), glucose => pyruvate (module M00001, complete in this genome)
1. alpha-D-Glucose <=> alpha-D-Glucose 6-phosphate. ATP + alpha-D-Glucose <=> ADP + alpha-D-Glucose 6-phosphate (R01786, EC 2.7.1.2). Catalysed by glucokinase: CM240_0580.
2. alpha-D-Glucose 6-phosphate <=> D-Fructose 6-phosphate (R13199, EC 5.3.1.9). Catalysed by glucose-6-phosphate isomerase: pgi (CM240_2199).
3. D-Fructose 6-phosphate <=> D-Fructose 1,6-bisphosphate. ATP + D-Fructose 6-phosphate <=> ADP + D-Fructose 1,6-bisphosphate (R00756, EC 2.7.1.11). Catalysed by 6-phosphofructokinase 1: pfkA (CM240_0575); ATP-dependent phosphofructokinase / diphosphate-dependent phosphofructokinase: pfkA2 (CM240_1311), CM240_2148.
4. D-Fructose 1,6-bisphosphate <=> Glycerone phosphate + D-Glyceraldehyde 3-phosphate (R01068, EC 4.1.2.13). Catalysed by fructose-bisphosphate aldolase, class II: fba (CM240_1099).
5. Glycerone phosphate <=> D-Glyceraldehyde 3-phosphate. D-Glyceraldehyde 3-phosphate <=> Glycerone phosphate (R01015, EC 5.3.1.1). Catalysed by triosephosphate isomerase (TIM): tpiA (CM240_0990).
6. D-Glyceraldehyde 3-phosphate <=> 3-Phospho-D-glyceroyl phosphate. D-Glyceraldehyde 3-phosphate + Orthophosphate + NAD+ <=> 3-Phospho-D-glyceroyl phosphate + NADH + H+ (R01061, EC 1.2.1.12). Catalysed by glyceraldehyde 3-phosphate dehydrogenase (phosphorylating): gap (CM240_0988).
7. 3-Phospho-D-glyceroyl phosphate <=> 3-Phospho-D-glycerate. ATP + 3-Phospho-D-glycerate <=> ADP + 3-Phospho-D-glyceroyl phosphate (R01512, EC 2.7.2.3). Catalysed by phosphoglycerate kinase: pgk (CM240_0989).
8. 3-Phospho-D-glycerate <=> 2-Phospho-D-glycerate. 2-Phospho-D-glycerate <=> 3-Phospho-D-glycerate (R01518, EC 5.4.2.11, 5.4.2.12). Catalysed by 2,3-bisphosphoglycerate-dependent phosphoglycerate mutase: gpmA (CM240_0427); 2,3-bisphosphoglycerate-independent phosphoglycerate mutase: gpmI (CM240_0991); 2,3-bisphosphoglycerate-independent phosphoglycerate mutase: CM240_1156.
9. 2-Phospho-D-glycerate <=> Phosphoenolpyruvate. 2-Phospho-D-glycerate <=> Phosphoenolpyruvate + H2O (R00658, EC 4.2.1.11). Catalysed by enolase 1/2/3: eno (CM240_0995), eno (CM240_2999).
10. Phosphoenolpyruvate <=> Pyruvate. ATP + Pyruvate <=> ADP + Phosphoenolpyruvate (R00200, EC 2.7.1.40). Catalysed by pyruvate kinase: pyk (CM240_0576).

Lysine biosynthesis, succinyl-DAP pathway, aspartate => lysine (module M00016, complete in this genome)
1. L-Aspartate <=> 4-Phospho-L-aspartate. ATP + L-Aspartate <=> ADP + 4-Phospho-L-aspartate (R00480, EC 2.7.2.4). Catalysed by aspartate kinase: CM240_1533, dapG (CM240_1696).
2. 4-Phospho-L-aspartate <=> L-Aspartate 4-semialdehyde. L-Aspartate 4-semialdehyde + Orthophosphate + NADP+ <=> 4-Phospho-L-aspartate + NADPH + H+ (R02291, EC 1.2.1.11). Catalysed by aspartate-semialdehyde dehydrogenase: asd (CM240_0273), asd (CM240_2842).
3. L-Aspartate 4-semialdehyde <=> (2S,4S)-4-Hydroxy-2,3,4,5-tetrahydrodipicolinate. L-Aspartate 4-semialdehyde + Pyruvate <=> (2S,4S)-4-Hydroxy-2,3,4,5-tetrahydrodipicolinate + H2O (R10147, EC 4.3.3.7). Catalysed by 4-hydroxy-tetrahydrodipicolinate synthase: dapA2 (CM240_0902), dapA1 (CM240_2122).
4. (2S,4S)-4-Hydroxy-2,3,4,5-tetrahydrodipicolinate <=> 2,3,4,5-Tetrahydrodipicolinate. 2,3,4,5-Tetrahydrodipicolinate + NAD+ + H2O <=> (2S,4S)-4-Hydroxy-2,3,4,5-tetrahydrodipicolinate + NADH + H+ (R04198, EC 1.17.1.8). Catalysed by 4-hydroxy-tetrahydrodipicolinate reductase: dapB (CM240_2123), CM240_2840. Alternatively: 2,3,4,5-Tetrahydrodipicolinate + NADP+ + H2O <=> (2S,4S)-4-Hydroxy-2,3,4,5-tetrahydrodipicolinate + NADPH + H+ (R04199, EC 1.17.1.8). Catalysed by 4-hydroxy-tetrahydrodipicolinate reductase: dapB, CM240_2840.
5. 2,3,4,5-Tetrahydrodipicolinate <=> N-Succinyl-2-L-amino-6-oxoheptanedioate. Succinyl-CoA + 2,3,4,5-Tetrahydrodipicolinate + H2O <=> CoA + N-Succinyl-2-L-amino-6-oxoheptanedioate (R04365, EC 2.3.1.117). Catalysed by 2,3,4,5-tetrahydropyridine-2,6-dicarboxylate N-succinyltransferase: dapH (CM240_0785).
6. N-Succinyl-2-L-amino-6-oxoheptanedioate <=> N-Succinyl-LL-2,6-diaminoheptanedioate. N-Succinyl-LL-2,6-diaminoheptanedioate + 2-Oxoglutarate <=> N-Succinyl-2-L-amino-6-oxoheptanedioate + L-Glutamate (R04475, EC 2.6.1.17). Catalysed by acetylornithine/N-succinyldiaminopimelate aminotransferase: argD (CM240_2207).
7. N-Succinyl-LL-2,6-diaminoheptanedioate <=> LL-2,6-Diaminoheptanedioate. N-Succinyl-LL-2,6-diaminoheptanedioate + H2O <=> Succinate + LL-2,6-Diaminoheptanedioate (R02734, EC 3.5.1.18). Catalysed by succinyl-diaminopimelate desuccinylase: ytjP (CM240_1001).
8. LL-2,6-Diaminoheptanedioate <=> meso-2,6-Diaminoheptanedioate (R02735, EC 5.1.1.7). Catalysed by diaminopimelate epimerase: dapF (CM240_2144).
9. meso-2,6-Diaminoheptanedioate <=> L-Lysine. meso-2,6-Diaminoheptanedioate <=> L-Lysine + CO2 (R00451, EC 4.1.1.20). Catalysed by diaminopimelate decarboxylase: lysA (CM240_0901).

Cobalamin biosynthesis, cobyrinate a,c-diamide => cobalamin (module M00122, complete in this genome)
1. Cob(II)yrinate a,c diamide <=> Adenosyl cobyrinate a,c diamide. 2 ATP + 2 Cob(II)yrinate a,c diamide + [Reduced NADPH---hemoprotein reductase] <=> 2 Triphosphate + 2 Adenosyl cobyrinate a,c diamide + [Oxidized NADPH---hemoprotein reductase] (R12184, EC 2.5.1.17). Catalysed by cob(I)alamin adenosyltransferase: CM240_1149.
2. Adenosyl cobyrinate a,c diamide <=> Adenosyl cobyrinate hexaamide. Adenosyl cobyrinate a,c diamide + 4 L-Glutamine + 4 ATP + 4 H2O <=> Adenosyl cobyrinate hexaamide + 4 L-Glutamate + 4 Orthophosphate + 4 ADP (R05225, EC 6.3.5.10). Catalysed by adenosylcobyric acid synthase: cobQ (CM240_1161).
3. Adenosyl cobyrinate hexaamide <=> Adenosyl cobinamide. ATP + Adenosyl cobyrinate hexaamide + (R)-1-Aminopropan-2-ol <=> ADP + Orthophosphate + Adenosyl cobinamide (R07302, EC 6.3.1.10). Catalysed by adenosylcobinamide-phosphate synthase: cobD (CM240_1154).
4. Adenosyl cobinamide <=> Adenosyl cobinamide phosphate. Adenosyl cobinamide + ATP <=> Adenosyl cobinamide phosphate + ADP (R05221, EC 2.7.1.156). Catalysed by adenosylcobinamide kinase / adenosylcobinamide-phosphate guanylyltransferase: CM240_1150, CM240_1152. Alternatively: Adenosyl cobinamide + GTP <=> Adenosyl cobinamide phosphate + GDP (R06558, EC 2.7.1.156). Catalysed by adenosylcobinamide kinase / adenosylcobinamide-phosphate guanylyltransferase: CM240_1150, CM240_1152.
* Alternative to steps 3-4: Adenosyl cobyrinate hexaamide <=> Adenosyl cobinamide phosphate. Adenosyl cobyrinate hexaamide + D-1-Aminopropan-2-ol O-phosphate + ATP <=> Adenosyl cobinamide phosphate + ADP + Orthophosphate (R06529, EC 6.3.1.10). Catalysed by adenosylcobinamide-phosphate synthase: cobD.
5. Adenosyl cobinamide phosphate <=> Adenosine-GDP-cobinamide. Adenosyl cobinamide phosphate + GTP <=> Adenosine-GDP-cobinamide + Diphosphate (R05222, EC 2.7.7.62). Catalysed by adenosylcobinamide kinase / adenosylcobinamide-phosphate guanylyltransferase: CM240_1150, CM240_1152.
6. New starting compound: Dimethylbenzimidazole <=> N1-(5-Phospho-alpha-D-ribosyl)-5,6-dimethylbenzimidazole. Nicotinate D-ribonucleotide + Dimethylbenzimidazole <=> Nicotinate + N1-(5-Phospho-alpha-D-ribosyl)-5,6-dimethylbenzimidazole + H+ (R04148, EC 2.4.2.21). Catalysed by nicotinate-nucleotide--dimethylbenzimidazole phosphoribosyltransferase: cobT (CM240_1148).
7. N1-(5-Phospho-alpha-D-ribosyl)-5,6-dimethylbenzimidazole <=> alpha-Ribazole. N1-(5-Phospho-alpha-D-ribosyl)-5,6-dimethylbenzimidazole + H2O <=> alpha-Ribazole + Orthophosphate (R04594, EC 3.1.3.73). Catalysed by alpha-ribazole phosphatase: CM240_1153.
8. Adenosine-GDP-cobinamide + alpha-Ribazole <=> Cobamide coenzyme. Cobamide coenzyme + GMP <=> Adenosine-GDP-cobinamide + alpha-Ribazole (R05223, EC 2.7.8.26). Catalysed by adenosylcobinamide-GDP ribazoletransferase: cobS (CM240_1151).

Riboflavin biosynthesis, plants and bacteria, GTP => riboflavin/FMN/FAD (module M00125, complete in this genome)
1. GTP <=> 2,5-Diamino-6-(5-phospho-D-ribosylamino)pyrimidin-4(3H)-one. GTP + 4 H2O <=> Formate + 2,5-Diamino-6-(5-phospho-D-ribosylamino)pyrimidin-4(3H)-one + 2 Orthophosphate (R00425, EC 3.5.4.25). Catalysed by 3,4-dihydroxy 2-butanone 4-phosphate synthase / GTP cyclohydrolase II: ribBA (CM240_0911).
2. 2,5-Diamino-6-(5-phospho-D-ribosylamino)pyrimidin-4(3H)-one <=> 5-Amino-6-(5'-phosphoribosylamino)uracil. 2,5-Diamino-6-(5-phospho-D-ribosylamino)pyrimidin-4(3H)-one + H2O <=> 5-Amino-6-(5'-phosphoribosylamino)uracil + Ammonia (R03459, EC 3.5.4.26). Catalysed by diaminohydroxyphosphoribosylaminopyrimidine deaminase / 5-amino-6-(5-phosphoribosylamino)uracil reductase: ribD (CM240_0909).
3. 5-Amino-6-(5'-phosphoribosylamino)uracil <=> 5-Amino-6-(5'-phospho-D-ribitylamino)uracil. 5-Amino-6-(5'-phospho-D-ribitylamino)uracil + NADP+ <=> 5-Amino-6-(5'-phosphoribosylamino)uracil + NADPH + H+ (R03458, EC 1.1.1.193). Catalysed by diaminohydroxyphosphoribosylaminopyrimidine deaminase / 5-amino-6-(5-phosphoribosylamino)uracil reductase: ribD.
4. 5-Amino-6-(5'-phospho-D-ribitylamino)uracil <=> 5-Amino-6-(1-D-ribitylamino)uracil. Reaction R07280. No gene is listed for this step.
5. New starting compound: D-Ribulose 5-phosphate <=> L-3,4-Dihydroxybutan-2-one 4-phosphate. D-Ribulose 5-phosphate <=> L-3,4-Dihydroxybutan-2-one 4-phosphate + Formate (R07281, EC 4.1.99.12). Catalysed by 3,4-dihydroxy 2-butanone 4-phosphate synthase / GTP cyclohydrolase II: ribBA.
6. 5-Amino-6-(1-D-ribitylamino)uracil + L-3,4-Dihydroxybutan-2-one 4-phosphate <=> 6,7-Dimethyl-8-(D-ribityl)lumazine. 5-Amino-6-(1-D-ribitylamino)uracil + L-3,4-Dihydroxybutan-2-one 4-phosphate <=> 6,7-Dimethyl-8-(D-ribityl)lumazine + 2 H2O + Orthophosphate (R04457, EC 2.5.1.78). Catalysed by 6,7-dimethyl-8-ribityllumazine synthase: ribH (CM240_0912).
7. 6,7-Dimethyl-8-(D-ribityl)lumazine <=> Riboflavin. 2 6,7-Dimethyl-8-(D-ribityl)lumazine <=> Riboflavin + 5-Amino-6-(1-D-ribitylamino)uracil (R00066, EC 2.5.1.9). Catalysed by riboflavin synthase: CM240_0910.
8. Riboflavin <=> FMN. ATP + Riboflavin <=> ADP + FMN (R00549, EC 2.7.1.26). Catalysed by riboflavin kinase / FMN adenylyltransferase: CM240_1699.
9. FMN <=> FAD. ATP + FMN <=> Diphosphate + FAD (R00161, EC 2.7.7.2). Catalysed by riboflavin kinase / FMN adenylyltransferase: CM240_1699.

Deoxyribonucleotide biosynthesis, ADP/GDP/CDP/UDP => dATP/dGTP/dCTP/dUTP (module M00053, complete in this genome)
1. ADP <=> dADP. dADP + Thioredoxin disulfide + H2O <=> Thioredoxin + ADP (R02017, EC 1.17.4.1). Catalysed by ribonucleoside-diphosphate reductase alpha chain: nrdA (CM240_2672); ribonucleoside-diphosphate reductase beta chain: nrdB (CM240_2673).
2. dADP <=> dATP. ATP + dADP <=> ADP + dATP (R01137, EC 2.7.4.6). Catalysed by nucleoside-diphosphate kinase: CM240_0741, CM240_0821.
3. New starting compound: GDP <=> dGDP. dGDP + Thioredoxin disulfide + H2O <=> GDP + Thioredoxin (R02019, EC 1.17.4.1). Catalysed by ribonucleoside-diphosphate reductase alpha chain: nrdA; ribonucleoside-diphosphate reductase beta chain: nrdB.
4. dGDP <=> dGTP. ATP + dGDP <=> ADP + dGTP (R01857, EC 2.7.4.6). Catalysed by nucleoside-diphosphate kinase: CM240_0741, CM240_0821.
5. New starting compound: CDP <=> dCDP. dCDP + Thioredoxin disulfide + H2O <=> Thioredoxin + CDP (R02024, EC 1.17.4.1). Catalysed by ribonucleoside-diphosphate reductase alpha chain: nrdA; ribonucleoside-diphosphate reductase beta chain: nrdB.
6. dCDP <=> dCTP. ATP + dCDP <=> ADP + dCTP (R02326, EC 2.7.4.6). Catalysed by nucleoside-diphosphate kinase: CM240_0741, CM240_0821.
7. New starting compound: UDP <=> dUDP. dUDP + Thioredoxin disulfide + H2O <=> Thioredoxin + UDP (R02018, EC 1.17.4.1). Catalysed by ribonucleoside-diphosphate reductase alpha chain: nrdA; ribonucleoside-diphosphate reductase beta chain: nrdB.
8. dUDP <=> dUTP. ATP + dUDP <=> ADP + dUTP (R02331, EC 2.7.4.6). Catalysed by nucleoside-diphosphate kinase: CM240_0741, CM240_0821.

PreQ1 biosynthesis, GTP => 7-Aminomethyl-7-deazaguanine (module M00988, complete in this genome)
1. GTP <=> Formamidopyrimidine nucleoside triphosphate. GTP + H2O <=> Formamidopyrimidine nucleoside triphosphate (R00428, EC 3.5.4.16). Catalysed by GTP cyclohydrolase IA: folE (CM240_0234).
2. Formamidopyrimidine nucleoside triphosphate <=> 2,5-Diaminopyrimidine nucleoside triphosphate. Formamidopyrimidine nucleoside triphosphate + H2O <=> 2,5-Diaminopyrimidine nucleoside triphosphate + Formate (R05046, EC 3.5.4.16). Catalysed by GTP cyclohydrolase IA: folE.
3. 2,5-Diaminopyrimidine nucleoside triphosphate <=> 2,5-Diamino-6-(5'-triphosphoryl-3',4'-trihydroxy-2'-oxopentyl)-amino-4-oxopyrimidine (R05048, EC 3.5.4.16). Catalysed by GTP cyclohydrolase IA: folE.
4. 2,5-Diamino-6-(5'-triphosphoryl-3',4'-trihydroxy-2'-oxopentyl)-amino-4-oxopyrimidine <=> 7,8-Dihydroneopterin 3'-triphosphate. 7,8-Dihydroneopterin 3'-triphosphate + H2O <=> 2,5-Diamino-6-(5'-triphosphoryl-3',4'-trihydroxy-2'-oxopentyl)-amino-4-oxopyrimidine (R04639, EC 3.5.4.16). Catalysed by GTP cyclohydrolase IA: folE.
5. 7,8-Dihydroneopterin 3'-triphosphate <=> 6-Carboxy-5,6,7,8-tetrahydropterin. 7,8-Dihydroneopterin 3'-triphosphate + H2O <=> 6-Carboxy-5,6,7,8-tetrahydropterin + Acetaldehyde + Triphosphate (R09959, EC 4.1.2.50). Catalysed by 6-pyruvoyltetrahydropterin/6-carboxytetrahydropterin synthase: CM240_0232.
6. 6-Carboxy-5,6,7,8-tetrahydropterin <=> 7-Carboxy-7-carbaguanine. 6-Carboxy-5,6,7,8-tetrahydropterin <=> 7-Carboxy-7-carbaguanine + Ammonia (R10002, EC 4.3.99.3). Catalysed by 7-carboxy-7-deazaguanine synthase: queE (CM240_0233).
7. 7-Carboxy-7-carbaguanine <=> 7-Cyano-7-carbaguanine. 2 ATP + Ammonia + 7-Carboxy-7-carbaguanine <=> 2 AMP + 2 Diphosphate + 7-Cyano-7-carbaguanine (R09978, EC 6.3.4.20). Catalysed by 7-cyano-7-deazaguanine synthase: queC (CM240_0235).
8. 7-Cyano-7-carbaguanine <=> 7-Aminomethyl-7-carbaguanine. 7-Aminomethyl-7-carbaguanine + 2 NADP+ <=> 7-Cyano-7-carbaguanine + 2 NADPH + 2 H+ (R07605, EC 1.7.1.13). Catalysed by 7-cyano-7-deazaguanine reductase: queF (CM240_0236).

Citrate cycle, first carbon oxidation, oxaloacetate => 2-oxoglutarate (module M00010, complete in this genome)
1. Oxaloacetate + Acetyl-CoA <=> Citrate. Citrate + CoA <=> Acetyl-CoA + H2O + Oxaloacetate (R00351, EC 2.3.3.5). Catalysed by 2-methylcitrate synthase: CM240_0421, CM240_0751.
2. Citrate <=> Isocitrate. Citrate <=> cis-Aconitate + H2O (R01325, EC 4.2.1.3). Catalysed by aconitate hydratase A / 2-methylisocitrate dehydratase: CM240_1179. Then: Isocitrate <=> cis-Aconitate + H2O (R01900, EC 4.2.1.3). Catalysed by aconitate hydratase A / 2-methylisocitrate dehydratase: CM240_1179. Alternatively: Citrate <=> Isocitrate (R01324, EC 4.2.1.3). Catalysed by aconitate hydratase A / 2-methylisocitrate dehydratase: CM240_1179.
3. Isocitrate <=> 2-Oxoglutarate. Isocitrate + NADP+ <=> Oxalosuccinate + NADPH + H+ (R01899, EC 1.1.1.42). Catalysed by isocitrate dehydrogenase: idhM (CM240_1832). Then: Oxalosuccinate <=> 2-Oxoglutarate + CO2 (R00268, EC 1.1.1.42). Catalysed by isocitrate dehydrogenase: idhM. Alternatively: Isocitrate + NADP+ <=> 2-Oxoglutarate + CO2 + NADPH + H+ (R00267, EC 1.1.1.42). Catalysed by isocitrate dehydrogenase: idhM.

Pyrimidine deoxyribonucleotide biosynthesis, UDP => dTTP (module M00938, complete in this genome)
1. UDP <=> dUDP. Reaction R02018 (nrdA, nrdB), as in step 7 of module M00053.
2. dUDP <=> dUTP. Reaction R02331 (CM240_0741, CM240_0821), as in step 8 of module M00053.
3. dUTP <=> dUMP. dUTP + H2O <=> dUMP + Diphosphate (R02100, EC 3.6.1.23). Catalysed by dUTP diphosphatase: dut (CM240_2411).
